Scybalousia_sp900543675_corn_gapFilled_adapted (ParkinsonLab/Chicken_microbiome): UDP-alpha-D-glucose biosynthesis I
Organism: an organism or community that the file does not name
5 reactions and 2 genes.
The model file names no subsystems; reactions are grouped by the subsystem or pathway that their identifiers have in BiGG, VMH, KEGG or MetaCyc, so a group may be only a fragment of its pathway.

1. alpha-D-Glucose 1-phosphate 1,6-phosphomutase, EC 5.4.2.2, 2.7.5.1
   Glucose-1-phosphate <=> D-glucose-6-phosphate  (cytosol)
   Genes: k141_424_2104_773

2. D-Ribose 1,5-phosphomutase, EC 5.4.2.7, 2.7.5.6
   Ribose 1-phosphate <=> ribose-5-phosphate  (cytosol)
   Genes: k141_424_2104_773 or k141_762_9758_8586

3. alpha-D-Hexose 1-phosphate 1,6-phosphomutase, EC 5.4.2.2, 2.7.5.1
   alpha-D-Hexose 1-phosphate <=> alpha-D-Hexose 6-phosphate  (cytosol)
   Genes: k141_424_2104_773

4. alpha-D-glucose 1,6-phosphomutase, EC 5.4.2.2, 2.7.5.1
   Glucose-1-phosphate <=> beta-D-Glucose 6-phosphate  (cytosol)
   Genes: k141_424_2104_773

5. D-Ribose 1,5-phosphomutase, EC 5.4.2.7, 2.7.5.6
   Ribose 1-phosphate <=> alpha-D-Ribose 5-phosphate  (cytosol)
   Genes: k141_424_2104_773 or k141_762_9758_8586

Genes: k141_424_2104_773, k141_762_9758_8586